One subsystem of SRR9274620.asm1 (Gibbons-Lab/2021_microbiome_course_data), a genome-scale metabolic model of an organism or community that the file does not name: 47 reactions and 25 genes.
The model file names no subsystems; reactions are grouped by the subsystem or pathway that their identifiers have in BiGG, VMH, KEGG or MetaCyc, so a group may be only a fragment of its pathway.

- 2 D-Alanine + ATP <=> ADP + D-Alanyl-D-alanine + H+ + Phosphate in the cytosol. D-alanine-D-alanine ligase (reversible) (EC 6.3.2.4), encoded by k141_37_768. Rhea 11224, 11225; KEGG R01150; MetaNetX MNXR95678.
- D-Alanyl-D-alanine + ATP + UDP-N-acetylmuramoyl-L-alanyl-D-gamma-glutamyl-meso-2,6-diaminopimelate => ADP + H+ + Phosphate + UDP-N-acetylmuramoyl-L-alanyl-D-glutamyl-meso-2,6-diaminopimeloyl-D-alanyl-D-alanine in the cytosol. UDP-N-acetylmuramoyl-L-alanyl-D-glutamyl-meso-2,6-diaminopimeloyl-D-alanyl-D-alanine synthetase (EC 6.3.2.10), encoded by k141_34_170. MetaNetX MNXR105094.
- Undecaprenyl phosphate + UDP-N-acetylmuramoyl-L-alanyl-D-glutamyl-meso-2,6-diaminopimeloyl-D-alanyl-D-alanine => Undecaprenyl-diphospho-N-acetylmuramoyl-L-alanyl-D-glutamyl-meso-2,6-diaminopimeloyl-D-alanyl-D-alanine + UMP in the cytosol. Phospho-N-acetylmuramoyl-pentapeptide-transferase (meso-2,6-diaminopimelate) (EC 2.7.8.13), encoded by k141_34_171. MetaNetX MNXR102373.
- UDP-N-acetyl-D-glucosamine + Undecaprenyl-diphospho-N-acetylmuramoyl-L-alanyl-D-glutamyl-meso-2,6-diaminopimeloyl-D-alanyl-D-alanine => H+ + Undecaprenyl-diphospho-N-acetylmuramoyl-(N-acetylglucosamine)-L-ala-D-glu-meso-2,6-diaminopimeloyl-D-ala-D-ala + UDP in the cytosol. UDP-N-acetylglucosamine-N-acetylmuramyl-(pentapeptide)pyrophosphoryl-undecaprenol N-acetylglucosamine transferase (EC 2.4.1.227), encoded by k141_34_174. Rhea 31227, 31228; KEGG R05032, R06174; MetaNetX MNXR139325.
- Ethanolamine => Acetaldehyde + Ammonium in the cytosol. Ethanolamine ammonia-lyase (EC 4.3.1.7), no gene assigned. Rhea 15313, 15314; KEGG R00749; MetaNetX MNXR97968.
- Decanoyl-CoA (n-C10:0CoA) + H2O => CoA + Decanoate (n-C10:0) + H+ in the cytosol. Fatty-acid-CoA thioesterase (decanoate) (EC 3.1.2.2), encoded by k141_37_549. MetaNetX MNXR99127.
- H2O + Octanoyl-CoA (n-C8:0CoA) => CoA + H+ + Octanoate (n-C8:0) in the cytosol. Fatty-acid-CoA thioesterase (octanoate), encoded by k141_37_549. Rhea 30143, 30144; MetaNetX MNXR99140.
- Acyl carrier protein + ATP + Octanoate (n-C8:0) => AMP + Octanoyl-ACP (n-C8:0ACP) + Diphosphate in the cytosol. Acyl-[acyl-carrier-protein] synthetase  (n-C8:0) (EC 6.2.1.), encoded by k141_5_7. MetaNetX MNXR95148.
- H2O + Octanoyl-ACP (n-C8:0ACP) => Acyl carrier protein + H+ + Octanoate (n-C8:0) in the cytosol. Fatty-acyl-ACP hydrolase (EC 3.1.2.21), no gene assigned. MetaNetX MNXR99125.
- Acyl carrier protein + ATP + Tetradecenoate (n-C14:1) => AMP + Diphosphate + Cis-tetradec-7-enoyl-[acyl-carrier protein] (n-C14:1) in the cytosol. Acyl-[acyl-carrier-protein] synthetase  (n-C14:1) (EC 6.2.1.20), encoded by k141_5_7. MetaNetX MNXR95141.
- H2O + Cis-tetradec-7-enoyl-[acyl-carrier protein] (n-C14:1) => Acyl carrier protein + H+ + Tetradecenoate (n-C14:1) in the cytosol. Fatty-acyl-ACP hydrolase (EC 3.1.2.14), encoded by k141_37_697. MetaNetX MNXR99093.
- Acyl carrier protein + ATP + Hexadecenoate (n-C16:1) => AMP + Cis-hexadec-9-enoyl-[acyl-carrier protein] (n-C16:1) + Diphosphate in the cytosol. Acyl-[acyl-carrier-protein] synthetase  (n-C16:1), encoded by k141_5_7. MetaNetX MNXR95143.
- H2O + Cis-hexadec-9-enoyl-[acyl-carrier protein] (n-C16:1) => Acyl carrier protein + H+ + Hexadecenoate (n-C16:1) in the cytosol. Fatty-acyl-ACP hydrolase (EC 3.1.2.14), encoded by k141_37_697. MetaNetX MNXR99103.
- Acyl carrier protein + ATP + Dodecanoate (n-C12:0) => AMP + Dodecanoyl-ACP (n-C12:0ACP) + Diphosphate in the cytosol. Acyl-[acyl-carrier-protein] synthetase  (n-C12:0) (EC 6.2.1.), encoded by k141_5_7. MetaNetX MNXR95146.
- Dodecanoyl-ACP (n-C12:0ACP) + H2O => Acyl carrier protein + Dodecanoate (n-C12:0) + H+ in the cytosol. Fatty-acyl-ACP hydrolase (EC 3.1.2.21), encoded by k141_37_697. MetaNetX MNXR99087.
- ATP [cytosol] + CoA [cytosol] + Dodecanoate (n-C12:0) [periplasm] + H+ [periplasm] => AMP [cytosol] + Dodecanoyl-CoA (n-C12:0CoA) [cytosol] + H+ [cytosol] + Diphosphate [cytosol]. Fatty-acid-CoA ligase (dodecanoate transport via vectoral Co-A coupling), encoded by k141_37_106 or k141_37_158. MetaNetX MNXR99144.
- Dodecanoyl-CoA (n-C12:0CoA) + H2O => CoA + Dodecanoate (n-C12:0) + H+ in the cytosol. Fatty-acid-CoA thioesterase (dodecanoate) (EC 3.1.2.2), encoded by k141_37_549. MetaNetX MNXR99128.
- ATP [cytosol] + CoA [cytosol] + H+ [periplasm] + Tetradecanoate (n-C14:0) [periplasm] => AMP [cytosol] + H+ [cytosol] + Diphosphate [cytosol] + Tetradecanoyl-CoA (n-C14:0CoA) [cytosol]. Fatty-acid-CoA ligase (tetradecanoate transport via vectoral Co-A coupling), encoded by k141_37_106 or k141_37_158. MetaNetX MNXR99147.
- H2O + Tetradecanoyl-CoA (n-C14:0CoA) => CoA + H+ + Tetradecanoate (n-C14:0) in the cytosol. Fatty-acid-CoA thioesterase (tetradecanoate) (EC 3.1.2.2), encoded by k141_37_549. MetaNetX MNXR99129.
- ATP [cytosol] + CoA [cytosol] + H+ [periplasm] + Tetradecenoate (n-C14:1) [periplasm] => AMP [cytosol] + H+ [cytosol] + Diphosphate [cytosol] + Tetradecenoyl-CoA (n-C14:1CoA) [cytosol]. Fatty-acid-CoA ligase (tetradecenoate transport via vectoral Co-A coupling), encoded by k141_37_106 or k141_37_158. MetaNetX MNXR99149.
- H2O + Tetradecenoyl-CoA (n-C14:1CoA) => CoA + H+ + Tetradecenoate (n-C14:1) in the cytosol. Fatty-acid-CoA thioesterase (tetradecenoate), encoded by k141_37_549. MetaNetX MNXR99130.
- ATP [cytosol] + CoA [cytosol] + H+ [periplasm] + Hexadecanoate (n-C16:0) [periplasm] => AMP [cytosol] + H+ [cytosol] + Palmitoyl-CoA (n-C16:0CoA) [cytosol] + Diphosphate [cytosol]. Fatty-acid-CoA ligase (hexadecanoate transport via vectoral Co-A coupling), encoded by k141_37_106 or k141_37_158. Rhea 51716, 51717; MetaNetX MNXR99155.
- H2O + Palmitoyl-CoA (n-C16:0CoA) => CoA + H+ + Hexadecanoate (n-C16:0) in the cytosol. Fatty-acid-CoA thioesterase (hexadecanoate) (EC 3.1.2.2, 3.1.2.22), encoded by k141_37_549. Rhea 16645, 16646; KEGG R01274; MetaNetX MNXR99131.
- ATP [cytosol] + CoA [cytosol] + H+ [periplasm] + Hexadecenoate (n-C16:1) [periplasm] => AMP [cytosol] + H+ [cytosol] + Hexadecenoyl-CoA (n-C16:1CoA) [cytosol] + Diphosphate [cytosol]. Fatty-acid-CoA ligase (hexadecenoate transport via vectoral Co-A coupling), encoded by k141_37_106 or k141_37_158. MetaNetX MNXR99158.
- H2O + Hexadecenoyl-CoA (n-C16:1CoA) => CoA + H+ + Hexadecenoate (n-C16:1) in the cytosol. Fatty-acid-CoA thioesterase (hexadecenoate), encoded by k141_37_549. MetaNetX MNXR99132.
- ATP [cytosol] + CoA [cytosol] + H+ [periplasm] + Octadecanoate (n-C18:0) [periplasm] => AMP [cytosol] + H+ [cytosol] + Diphosphate [cytosol] + Stearoyl-CoA (n-C18:0CoA) [cytosol]. Fatty-acid-CoA ligase (octadecanoate transport via vectoral Co-A coupling), encoded by k141_37_106 or k141_37_158. Rhea 51720, 51721; MetaNetX MNXR99167.
- H2O + Stearoyl-CoA (n-C18:0CoA) => CoA + H+ + Octadecanoate (n-C18:0) in the cytosol. Fatty-acid-CoA thioesterase (octadecanoate) (EC 3.1.2.2), encoded by k141_37_549. Rhea 30139, 30140; KEGG R08174; MetaNetX MNXR99133.
- ATP [cytosol] + CoA [cytosol] + H+ [periplasm] + Octadecenoate (n-C18:1) [periplasm] => AMP [cytosol] + H+ [cytosol] + Octadecenoyl-CoA (n-C18:1CoA) [cytosol] + Diphosphate [cytosol]. Fatty-acid-CoA ligase (octadecenoate transport via vectoral Co-A coupling), encoded by k141_37_106 or k141_37_158. MetaNetX MNXR99173.
- H2O + Octadecenoyl-CoA (n-C18:1CoA) => CoA + H+ + Octadecenoate (n-C18:1) in the cytosol. Fatty-acid-CoA thioesterase (octadecenoate), encoded by k141_37_549. MetaNetX MNXR99134.
- ATP [cytosol] + CoA [cytosol] + H+ [periplasm] + Hexanoate (n-C6:0) [periplasm] => AMP [cytosol] + H+ [cytosol] + Hexanoyl-CoA (n-C6:0CoA) [cytosol] + Diphosphate [cytosol]. Fatty-acid-CoA ligase (hexanoate transport via vectoral Co-A coupling), encoded by k141_37_106 or k141_37_158. MetaNetX MNXR99204.
- H2O + Hexanoyl-CoA (n-C6:0CoA) => CoA + H+ + Hexanoate (n-C6:0) in the cytosol. Fatty-acid-CoA thioesterase (hexanoate), encoded by k141_37_549. MetaNetX MNXR99139.
- Acetyl-CoA + D-Glucosamine 1-phosphate => N-Acetyl-D-glucosamine 1-phosphate + CoA + H+ in the cytosol. Glucosamine-1-phosphate N-acetyltransferase (EC 2.3.1.157, 2.3.1.4), encoded by k141_37_3. MetaNetX MNXR99841.
- N-Acetyl-D-glucosamine 1-phosphate + H+ + UTP => Diphosphate + UDP-N-acetyl-D-glucosamine in the cytosol. UDP-N-acetylglucosamine diphosphorylase (EC 2.7.7.23), encoded by k141_37_3. MetaNetX MNXR105033.
- Phosphoenolpyruvate + UDP-N-acetyl-D-glucosamine => Phosphate + UDP-N-acetyl-3-O-(1-carboxyvinyl)-D-glucosamine in the cytosol. UDP-N-acetylglucosamine 1-carboxyvinyltransferase (EC 2.5.1.7), encoded by k141_37_771. Rhea 18681, 18682; KEGG R00660; MetaNetX MNXR105032.
- H+ + NADPH + UDP-N-acetyl-3-O-(1-carboxyvinyl)-D-glucosamine => NADP+ + UDP-N-acetylmuramate in the cytosol. UDP-N-acetylenolpyruvoylglucosamine reductase (EC 1.3.1.98), encoded by k141_37_657. Rhea 12248, 12249; KEGG R03192; MetaNetX MNXR141027.
- L-Alanine + ATP + UDP-N-acetylmuramate => ADP + H+ + Phosphate + UDP-N-acetylmuramoyl-L-alanine in the cytosol. UDP-N-acetylmuramoyl-L-alanine synthetase (EC 6.3.2.8), encoded by k141_32_135 or k141_34_175. Rhea 23372, 23373; KEGG R03193; MetaNetX MNXR141024.
- ATP + D-Glutamate + UDP-N-acetylmuramoyl-L-alanine => ADP + H+ + Phosphate + UDP-N-acetylmuramoyl-L-alanyl-D-glutamate in the cytosol. UDP-N-acetylmuramoyl-L-alanyl-D-glutamate synthetase (EC 6.3.2.9), encoded by k141_34_172 or k141_34_189. Rhea 16429, 16430; KEGG R02783; MetaNetX MNXR105038.
- Meso-2,6-Diaminoheptanedioate + ATP + UDP-N-acetylmuramoyl-L-alanyl-D-glutamate => ADP + H+ + Phosphate + UDP-N-acetylmuramoyl-L-alanyl-D-gamma-glutamyl-meso-2,6-diaminopimelate in the cytosol. UDP-N-acetylmuramoyl-L-alanyl-D-glutamyl-meso-2,6-diaminopimelate synthetase (EC 6.3.2.13), encoded by k141_34_170 or k141_34_172 or k141_34_189. MetaNetX MNXR105013.
- D-Glucose 1-phosphate + H+ + UTP => Diphosphate + UDPglucose in the cytosol. UTP-glucose-1-phosphate uridylyltransferase (irreversible) (EC 2.7.7.64, 2.7.7.9), encoded by k141_11_4 or k141_37_63. Rhea 19889, 19890; KEGG R00289; MetaNetX MNXR143121.
- D-Fructose 6-phosphate + L-Glutamine => D-Glucosamine 6-phosphate + L-Glutamate in the cytosol. Glutamine-fructose-6-phosphate transaminase (EC 2.6.1.16), encoded by k141_37_483. MetaNetX MNXR100107.
- D-Glucosamine 1-phosphate <=> D-Glucosamine 6-phosphate in the cytosol. Phosphoglucosamine mutase (EC 5.4.2.10), encoded by k141_22_34. Rhea 23424, 23425; KEGG R02060; MetaNetX MNXR102526.
- D-Glutamate <=> L-Glutamate in the cytosol. Glutamate racemase (EC 5.1.1.3), encoded by k141_34_66. Rhea 12813, 12814; KEGG R00260; MetaNetX MNXR100288.
- H2O + 1D-myo-Inositol 1-phosphate => Myo-Inositol + Phosphate in the cytosol. Myo-inositol 1-phosphatase (EC 3.1.3.25), encoded by k141_37_411. Rhea 27670, 27671; KEGG R01185; MetaNetX MNXR101570.
- H2O + Undecaprenyl diphosphate => H+ + Phosphate + Undecaprenyl phosphate in the cytosol. Undecaprenyl-diphosphatase, encoded by k141_34_39 or k141_37_51. Rhea 17069, 17070; MetaNetX MNXR105042.
- H2O + Undecaprenyl diphosphate => H+ + Phosphate + Undecaprenyl phosphate in the extracellular space. Undecaprenyl-diphosphatase (periplasm), encoded by k141_37_51. Rhea 17069, 17070; MetaNetX MNXR105042.
- GDP-D-mannose + H2O => GMP + 2 H+ + D-Mannose 1-phosphate in the cytosol. GDP-mannose phyrophosphatase (EC 3.6.1.-, 3.6.1.21), no gene assigned. Rhea 27978, 27979; KEGG R00881; MetaNetX MNXR100092.
- GDP + H+ + D-Mannose 1-phosphate => GDP-D-mannose + Phosphate in the cytosol. Mannose-1-phosphate guanylyltransferase (GDP) (EC 2.7.7.22), encoded by k141_37_166. Rhea 12905, 12906; KEGG R00883; MetaNetX MNXR101376.

Genes: k141_5_7, k141_37_768, k141_37_697, k141_37_549, k141_37_106, k141_37_158, k141_37_3, k141_11_4, k141_37_63, k141_37_483, k141_34_66, k141_37_166, k141_37_411, k141_34_171, k141_22_34, k141_34_170, k141_34_172, k141_34_189, k141_37_771, k141_34_174, k141_32_135, k141_34_175, k141_37_657, k141_34_39, k141_37_51

Subsystem: Cell Envelope Biosynthesis